Iron uptake and metabolism in an organism or community that the file does not name
Subsystem of SRR9274978.asm1 (Gibbons-Lab/2021_microbiome_course_data), a genome-scale metabolic model of an organism or community that the file does not name. It holds 4 reactions and 1 gene.
The model file names no subsystems; reactions are grouped by the subsystem or pathway that their identifiers have in BiGG, VMH, KEGG or MetaCyc, so a group may be only a fragment of its pathway.

1. Ferrypioverdine  Pputida specific  Ton dependent transport
   Ferrypyoverdine P putida KT2440 specific [extracellular space] + H+ [periplasm] => Ferrypyoverdine P putida KT2440 specific [periplasm] + H+ [cytosol]

2. Ferrypyoverdine  dissociation reduction  Pputida specific
   2 Ferrypyoverdine P putida KT2440 specific + Reduced pyrroloquinoline-quinone <=> 2 Fe2+ + 2 H+ + Pyrroloquinoline-quinone + 2 Pyoverdine P putida specific  (periplasm)

3. Pyoverdine export system
   ATP [cytosol] + H2O [cytosol] + Pyoverdine P putida specific [periplasm] => ADP [cytosol] + H+ [cytosol] + Phosphate [cytosol] + Pyoverdine P putida specific [extracellular space]
   Genes: k141_108_160

4. Ferripyoverdine complex formation  P putida KT2440 specific
   Iron (Fe3+) + Pyoverdine P putida specific <=> Ferrypyoverdine P putida KT2440 specific  (extracellular space)
   Genes: none (spontaneous)